One subsystem of Rhodosporidium toruloides-GEM_v1.3.0 (SysBioChalmers/MESBcourse), a genome-scale metabolic model of Rhodotorula toruloides NP11: 181 reactions and 88 genes (part 1 of 2).
The model file names no subsystems; reactions are grouped by the subsystem or pathway that their identifiers have in BiGG, VMH, KEGG or MetaCyc, so a group may be only a fragment of its pathway.

- acetate + ATP + CoA => acetyl-CoA + AMP + diphosphate in the mitochondrion. acetyl-CoA synthetase (EC 6.2.1.1), encoded by RHTO_08027. Rhea 23176; KEGG R00235; MetaNetX MNXR95413. Included by getModelFromHomology
- 2 acetyl-CoA => acetoacetyl-CoA + CoA in the mitochondrion. acetyl-CoA C-acetyltransferase (EC 2.3.1.9), encoded by RHTO_02048. Rhea 21036; KEGG R00238; MetaNetX MNXR95194. Included by getModelFromHomology
- acetyl-CoA + H2O + oxaloacetate => citrate + CoA + H+ in the mitochondrion. citrate synthase (EC 2.3.3.1), encoded by RHTO_06406. Rhea 16845; KEGG R00351; MetaNetX MNXR96920. Manual curation
- citrate => cis-aconitate + H2O in the mitochondrion. citrate to cis-aconitate(3-) (EC 4.2.1.3), encoded by RHTO_00539. Rhea 10228; KEGG R01325; MetaNetX MNXR95386. Included by getModelFromHomology
- cis-aconitate + H2O => isocitrate in the mitochondrion. cis-aconitate(3-) to isocitrate (EC 4.2.1.3), encoded by RHTO_00539. Rhea 22144; KEGG R01900; MetaNetX MNXR95387;MNXR115664. Included by getModelFromHomology
- isocitrate => cis-aconitate + H2O in the mitochondrion. cis-aconitate(3-) to isocitrate (reversible) (EC 4.2.1.3), encoded by RHTO_00539. Rhea 22144; KEGG R01900; MetaNetX MNXR95387;MNXR115664. Included by getModelFromHomology
- cis-aconitate + H2O => isocitrate in the mitochondrion. cis-aconitate(3-) to isocitrate (EC 4.2.1.3), encoded by RHTO_08030. Rhea 22144; KEGG R01900; MetaNetX MNXR95387;MNXR115664. Included by getModelFromHomology
- isocitrate => cis-aconitate + H2O in the mitochondrion. cis-aconitate(3-) to isocitrate (reversible) (EC 4.2.1.3), encoded by RHTO_08030. Rhea 22144; KEGG R01900; MetaNetX MNXR95387;MNXR115664. Included by getModelFromHomology
- cis-aconitate + H2O => citrate in the mitochondrion. citrate to cis-aconitate(3-) (reversible) (EC 4.2.1.3), encoded by RHTO_00539. Rhea 10228; KEGG R01325; MetaNetX MNXR95386. Included by getModelFromHomology
- citrate => cis-aconitate + H2O in the mitochondrion. citrate to cis-aconitate(3-) (EC 4.2.1.3), encoded by RHTO_08030. Rhea 10228; KEGG R01325; MetaNetX MNXR95386. Included by getModelFromHomology
- cis-aconitate + H2O => citrate in the mitochondrion. citrate to cis-aconitate(3-) (reversible) (EC 4.2.1.3), encoded by RHTO_08030. Rhea 10228; KEGG R01325; MetaNetX MNXR95386. Included by getModelFromHomology
- isocitrate + NAD => 2-oxoglutarate + CO2 + NADH in the mitochondrion. isocitrate dehydrogenase (NAD+) (EC 1.1.1.41), encoded by RHTO_01289. Rhea 23632; KEGG R00709; MetaNetX MNXR100782;MNXR115984. Manual curation
- 2-oxoglutarate + L-alanine => L-glutamate + pyruvate in the mitochondrion. L-alanine transaminase (EC 2.6.1.2), encoded by RHTO_04103. Rhea 19453; KEGG R00258; MetaNetX MNXR95698. Included by getModelFromHomology
- L-glutamate + oxaloacetate => 2-oxoglutarate + L-aspartate in the mitochondrion. aspartate transaminase (EC 2.6.1.1), encoded by RHTO_01027. Rhea 21824; KEGG R00355; MetaNetX MNXR96079. Included by getModelFromHomology
- 2-oxoglutarate + erythro-4-hydroxy-L-glutamic acid => 4-hydroxy-2-oxoglutarate + L-glutamate in the mitochondrion. L-erythro-4-hydroxyglutamate:2-oxoglutarate aminotransferase (EC 2.6.1.1), encoded by RHTO_01027. MetaNetX MNXR97908. Included by getModelFromHomology
- L-glutamate + pyruvate => 2-oxoglutarate + L-alanine in the mitochondrion. L-alanine transaminase (reversible) (EC 2.6.1.2), encoded by RHTO_04103. Rhea 19453; KEGG R00258; MetaNetX MNXR95698. Included by getModelFromHomology
- 2-oxoglutarate + H+ + lipoamide => CO2 + S(8)-succinyldihydrolipoamide in the mitochondrion. oxoglutarate dehydrogenase (lipoamide) (EC 1.2.4.2, 1.8.1.4, 2.3.1.61), encoded by RHTO_02312 and RHTO_07893 and RHTO_07860. MetaNetX MNXR95657. Included by getModelFromHomology
- CoA + S(8)-succinyldihydrolipoamide => dihydrolipoamide + succinyl-CoA in the mitochondrion. oxoglutarate dehydrogenase (dihydrolipoamide S-succinyltransferase) (EC 1.2.4.2, 1.8.1.4, 2.3.1.61), encoded by RHTO_02312 and RHTO_07893 and RHTO_07860. MetaNetX MNXR95656. Included by getModelFromHomology
- dihydrolipoamide + NAD => H+ + lipoamide + NADH in the mitochondrion. glycine-cleavage complex (lipoamide) (EC 1.2.4.2, 1.4.4.2, 1.8.1.4, 2.1.2.10, 2.3.1.61), encoded by RHTO_02312 and RHTO_07893 and RHTO_04225. Rhea 33059; KEGG R01698; MetaNetX MNXR100066. Included by getModelFromHomology
- H+ + L-glycine + lipoamide => CO2 + S(8)-aminomethyldihydrolipoamide in the mitochondrion. glycine-cleavage complex (lipoamide) (EC 1.4.4.2, 1.8.1.4, 2.1.2.10), encoded by RHTO_02808 and RHTO_01709 and RHTO_07893 and RHTO_06925. MetaNetX MNXR100065. Included by getModelFromHomology
- S(8)-aminomethyldihydrolipoamide + THF => 5,10-methylenetetrahydrofolate + ammonium + dihydrolipoamide in the mitochondrion. glycine-cleavage system (lipoamide) (EC 1.4.4.2, 1.8.1.4, 2.1.2.10), encoded by RHTO_02808 and RHTO_01709 and RHTO_07893 and RHTO_06925. MetaNetX MNXR100064. Included by getModelFromHomology
- 5,10-methylenetetrahydrofolate + H2O + L-glycine => L-serine + THF in the mitochondrion. glycine hydroxymethyltransferase (reversible) (EC 2.1.2.1), encoded by RHTO_04131. Rhea 15481; MetaNetX MNXR100142;MNXR124474. Included by getModelFromHomology
- L-serine + THF => 5,10-methylenetetrahydrofolate + H2O + L-glycine in the mitochondrion. glycine hydroxymethyltransferase (EC 2.1.2.1), encoded by RHTO_04131. Rhea 15481; MetaNetX MNXR100142;MNXR124474. Included by getModelFromHomology
- L-glycine + NAD + THF => 5,10-methylenetetrahydrofolate + ammonium + CO2 + NADH in the mitochondrion. glycine cleavage system (EC 1.4.4.2, 1.8.1.4, 2.1.2.10), encoded by RHTO_02808 and RHTO_01709 and RHTO_07893 and RHTO_06925. Rhea 27758; MetaNetX MNXR100330. Included by getModelFromHomology
- H+ + L-glycine + lipoylprotein => CO2 + S(8)-aminomethyldihydrolipoylprotein in the mitochondrion. glycine-cleavage complex (lipoylprotein) (EC 1.4.4.2, 1.8.1.4, 2.1.2.10), encoded by RHTO_02808 and RHTO_01709 and RHTO_07893 and RHTO_06925. KEGG R03425; MetaNetX MNXR100067;MNXR136497. Included by getModelFromHomology
- S(8)-aminomethyldihydrolipoylprotein + THF => 5,10-methylenetetrahydrofolate + ammonium + dihydrolipoylprotein in the mitochondrion. glycine-cleavage complex (lipoylprotein) (EC 1.4.4.2, 1.8.1.4, 2.1.2.10), encoded by RHTO_02808 and RHTO_01709 and RHTO_07893 and RHTO_06925. KEGG R04125; MetaNetX MNXR100068;MNXR139249;MNXR142211. Included by getModelFromHomology
- dihydrolipoylprotein + NAD => H+ + lipoylprotein + NADH in the mitochondrion. glycine-cleavage complex (lipoylprotein) (EC 1.4.4.2, 1.8.1.4, 2.1.2.10), encoded by RHTO_02808 and RHTO_01709 and RHTO_07893 and RHTO_06925. KEGG R03815; MetaNetX MNXR100069. Included by getModelFromHomology
- dihydrolipoamide + NAD => H+ + lipoamide + NADH in the mitochondrion. glycine-cleavage complex (lipoamide) (EC 1.2.4.2, 1.4.4.2, 1.8.1.4, 2.1.2.10, 2.3.1.61), encoded by RHTO_02312 and RHTO_07893 and RHTO_07860. Rhea 33059; KEGG R01698; MetaNetX MNXR100066. Included by getModelFromHomology
- dihydrolipoamide + NAD => H+ + lipoamide + NADH in the mitochondrion. glycine-cleavage complex (lipoamide) (EC 1.2.4.2, 1.4.4.2, 1.8.1.4, 2.1.2.10, 2.3.1.61), encoded by RHTO_02808 and RHTO_01709 and RHTO_07893 and RHTO_06925. Rhea 33059; KEGG R01698; MetaNetX MNXR100066. Included by getModelFromHomology
- dihydrolipoamide + NAD => H+ + lipoamide + NADH in the mitochondrion. glycine-cleavage complex (lipoamide) (EC 1.2.4.2, 1.4.4.2, 1.8.1.4, 2.1.2.10, 2.3.1.61), encoded by RHTO_07860. Rhea 33059; KEGG R01698; MetaNetX MNXR100066. Included by getModelFromHomology
- ADP + phosphate + succinyl-CoA => ATP + CoA + succinate in the mitochondrion. succinate-CoA ligase (ADP-forming) (EC 6.2.1.5), encoded by RHTO_05264 and RHTO_01205. Rhea 17661; KEGG R00405; MetaNetX MNXR104635. Included by getModelFromHomology
- succinate + ubiquinone-6 => fumarate + ubiquinol-6 in the mitochondrion. succinate dehydrogenase (ubiquinone-6) (EC 1.3.5.1), encoded by RHTO_00723 and RHTO_05714 and RHTO_00534 and RHTO_06068. MetaNetX MNXR104627. Included by getModelFromHomology
- fumarate + H2O => (S)-malate in the mitochondrion. fumarase (EC 4.2.1.2), encoded by RHTO_05746. Rhea 12460; KEGG R01082; MetaNetX MNXR99705. Included by getModelFromHomology
- (S)-malate => fumarate + H2O in the mitochondrion. fumarase (reversible) (EC 4.2.1.2), encoded by RHTO_05746. Rhea 12460; KEGG R01082; MetaNetX MNXR99705. Included by getModelFromHomology
- fumarate + ubiquinol-6 => succinate + ubiquinone-6 in the mitochondrion. succinate dehydrogenase (ubiquinone-6) (reversible) (EC 1.3.5.1), encoded by RHTO_00723 and RHTO_05714 and RHTO_00534 and RHTO_06068. MetaNetX MNXR104627. Included by getModelFromHomology
- (S)-malate + NAD => H+ + NADH + oxaloacetate in the mitochondrion. malate dehydrogenase (EC 1.1.1.37), encoded by RHTO_04363. Rhea 21432; KEGG R00342; MetaNetX MNXR101439. Included by getModelFromHomology
- H2O + oxaloacetate + propionyl-CoA => 2-methylcitrate + CoA + H+ in the mitochondrion. 2-methylcitrate synthase (EC 2.3.3.1), encoded by RHTO_06409. KEGG R00931; MetaNetX MNXR138584. Included by getModelFromHomology
- H+ + NADH + oxaloacetate => (S)-malate + NAD in the mitochondrion. malate dehydrogenase (reversible) (EC 1.1.1.37), encoded by RHTO_04363. Rhea 21432; KEGG R00342; MetaNetX MNXR101439. Included by getModelFromHomology
- (S)-malate + NAD => CO2 + NADH + pyruvate in the mitochondrion. malic enzyme (NAD) (EC 1.1.1.38), encoded by RHTO_07218. Rhea 12653; KEGG R00214; MetaNetX MNXR101446. Included by getModelFromHomology
- CoA + NAD + pyruvate => acetyl-CoA + CO2 + NADH in the mitochondrion. pyruvate dehydrogenase (EC 1.2.4.1, 1.8.1.4, 2.3.1.12), encoded by RHTO_07250 and RHTO_01852 and RHTO_07893 and RHTO_01754 and RHTO_03543. Rhea 28042; KEGG R00209; MetaNetX MNXR102425. Included by getModelFromHomology
- (S)-malate + NADP(+) => CO2 + NADPH + pyruvate in the mitochondrion. malic enzyme (NADP) (EC 1.1.1.38), encoded by RHTO_07218. Rhea 18253; KEGG R00216; MetaNetX MNXR101443. Included by getModelFromHomology
- isocitrate + NAD => 2-oxoglutarate + CO2 + NADH in the mitochondrion. isocitrate dehydrogenase (NAD+) (EC 1.1.1.41), encoded by RHTO_01290. Rhea 23632; KEGG R00709; MetaNetX MNXR100782;MNXR115984. Manual curation
- isocitrate + NADP(+) => 2-oxoglutarate + CO2 + NADPH in the mitochondrion. isocitrate dehydrogenase (EC 1.1.1.42), encoded by RHTO_04315. Rhea 19629; KEGG R00267; MetaNetX MNXR100781;MNXR115983. Included by getModelFromHomology
- acetate + ATP + CoA => acetyl-CoA + AMP + diphosphate in the nucleus. acetyl-CoA synthetase nuclear (EC 6.2.1.1), encoded by RHTO_08027. Rhea 23176; KEGG R00235; MetaNetX MNXR95413. Included by getModelFromHomology
- 2-methylbutanal + H+ + NADH => 2-methylbutanol + NAD in the cytoplasm. aldehyde dehydrogenase (2-methylbutanol, NAD) (EC 1.1.1.-, 1.1.1.1, 1.1.1.284), encoded by RHTO_03062. MetaNetX MNXR95716. Included by getModelFromHomology
- 2-methylbutanal + H+ + NADH => 2-methylbutanol + NAD in the cytoplasm. aldehyde dehydrogenase (2-methylbutanol, NAD) (EC 1.1.1.-, 1.1.1.1, 1.1.1.284), encoded by RHTO_03098. MetaNetX MNXR95716. Included by getModelFromHomology
- 2-methylbutanal + H+ + NADH => 2-methylbutanol + NAD in the cytoplasm. aldehyde dehydrogenase (2-methylbutanol, NAD) (EC 1.1.1.-, 1.1.1.1, 1.1.1.284), encoded by RHTO_03559. MetaNetX MNXR95716. Included by getModelFromHomology
- H+ + NADH + phenylacetaldehyde => 2-phenylethanol + NAD in the cytoplasm. aldehyde dehydrogenase (2-phenylethanol, NAD) (EC 1.1.1.-, 1.1.1.1, 1.1.1.284), encoded by RHTO_03062. KEGG R02611; MetaNetX MNXR95722. Included by getModelFromHomology
- H+ + NADH + phenylacetaldehyde => 2-phenylethanol + NAD in the cytoplasm. aldehyde dehydrogenase (2-phenylethanol, NAD) (EC 1.1.1.-, 1.1.1.1, 1.1.1.284), encoded by RHTO_03098. KEGG R02611; MetaNetX MNXR95722. Included by getModelFromHomology
- H+ + NADH + phenylacetaldehyde => 2-phenylethanol + NAD in the cytoplasm. aldehyde dehydrogenase (2-phenylethanol, NAD) (EC 1.1.1.-, 1.1.1.1, 1.1.1.284), encoded by RHTO_03559. KEGG R02611; MetaNetX MNXR95722. Included by getModelFromHomology
- 3-methylbutanal + H+ + NADH => isoamylol + NAD in the cytoplasm. aldehyde dehydrogenase (isoamyl alcohol, NAD) (EC 1.1.1.-, 1.1.1.1, 1.1.1.284), encoded by RHTO_03062. Rhea 18529; KEGG R05685; MetaNetX MNXR138038. Included by getModelFromHomology
- 3-methylbutanal + H+ + NADH => isoamylol + NAD in the cytoplasm. aldehyde dehydrogenase (isoamyl alcohol, NAD) (EC 1.1.1.-, 1.1.1.1, 1.1.1.284), encoded by RHTO_03098. Rhea 18529; KEGG R05685; MetaNetX MNXR138038. Included by getModelFromHomology
- 3-methylbutanal + H+ + NADH => isoamylol + NAD in the cytoplasm. aldehyde dehydrogenase (isoamyl alcohol, NAD) (EC 1.1.1.-, 1.1.1.1, 1.1.1.284), encoded by RHTO_03559. Rhea 18529; KEGG R05685; MetaNetX MNXR138038. Included by getModelFromHomology
- H+ + isobutyraldehyde + NADH => isobutanol + NAD in the cytoplasm. aldehyde dehydrogenase (isobutyl alcohol, NAD) (EC 1.1.1.-, 1.1.1.1, 1.1.1.284), encoded by RHTO_03062. MetaNetX MNXR95718. Included by getModelFromHomology
- H+ + isobutyraldehyde + NADH => isobutanol + NAD in the cytoplasm. aldehyde dehydrogenase (isobutyl alcohol, NAD) (EC 1.1.1.-, 1.1.1.1, 1.1.1.284), encoded by RHTO_03098. MetaNetX MNXR95718. Included by getModelFromHomology
- H+ + isobutyraldehyde + NADH => isobutanol + NAD in the cytoplasm. aldehyde dehydrogenase (isobutyl alcohol, NAD) (EC 1.1.1.-, 1.1.1.1, 1.1.1.284), encoded by RHTO_03559. MetaNetX MNXR95718. Included by getModelFromHomology
- H+ + indol-3-ylacetaldehyde + NADH => NAD + tryptophol in the cytoplasm. aldehyde dehydrogenase (tryptophol, NAD) (EC 1.1.1.-, 1.1.1.1, 1.1.1.284), encoded by RHTO_03062. Rhea 14873; KEGG R02679; MetaNetX MNXR95724. Included by getModelFromHomology
- H+ + indol-3-ylacetaldehyde + NADH => NAD + tryptophol in the cytoplasm. aldehyde dehydrogenase (tryptophol, NAD) (EC 1.1.1.-, 1.1.1.1, 1.1.1.284), encoded by RHTO_03098. Rhea 14873; KEGG R02679; MetaNetX MNXR95724. Included by getModelFromHomology
- H+ + indol-3-ylacetaldehyde + NADH => NAD + tryptophol in the cytoplasm. aldehyde dehydrogenase (tryptophol, NAD) (EC 1.1.1.-, 1.1.1.1, 1.1.1.284), encoded by RHTO_03559. Rhea 14873; KEGG R02679; MetaNetX MNXR95724. Included by getModelFromHomology
- 2 hydrogen peroxide => 2 H2O + oxygen in the cytoplasm. catalase (EC 1.11.1.6), encoded by RHTO_01370. Rhea 20309; KEGG R00009; MetaNetX MNXR96455. Included by getModelFromHomology
- 2 hydrogen peroxide => 2 H2O + oxygen in the peroxisome. catalase (EC 1.11.1.6), encoded by RHTO_01370. Rhea 20309; KEGG R00009; MetaNetX MNXR96455. Included by getModelFromHomology
- 2 hydrogen peroxide => 2 H2O + oxygen in the peroxisome. catalase (EC 1.11.1.6), encoded by RHTO_02929. Rhea 20309; KEGG R00009; MetaNetX MNXR96455. Included by getModelFromHomology
- hydrogen sulfide + O-acetyl-L-serine => acetate + H+ + L-cysteine in the cytoplasm. cysteine synthase (EC 2.5.1.47, 2.5.1.49), encoded by RHTO_02616. Rhea 14829; KEGG R00897; MetaNetX MNXR97007. Included by getModelFromHomology
- acetate + ATP + CoA => acetyl-CoA + AMP + diphosphate in the cytoplasm. acetyl-CoA synthetase (EC 6.2.1.1), encoded by RHTO_08027. Rhea 23176; KEGG R00235; MetaNetX MNXR95413. Included by getModelFromHomology
- 2 acetyl-CoA => acetoacetyl-CoA + CoA in the cytoplasm. acetyl-CoA C-acetyltransferase (EC 2.3.1.9), encoded by RHTO_02048. Rhea 21036; KEGG R00238; MetaNetX MNXR95194. Included by getModelFromHomology
- acetyl-CoA + glyoxylate + H2O => (S)-malate + CoA + H+ in the cytoplasm. malate synthase (EC 2.3.3.9), encoded by RHTO_01459. Rhea 18181; KEGG R00472; MetaNetX MNXR101347. Included by getModelFromHomology
- (S)-malate => fumarate + H2O in the cytoplasm. fumarase, cytoplasmic (reversible) (EC 4.2.1.2), encoded by RHTO_05746. Rhea 12460; KEGG R01082; MetaNetX MNXR99705. Included by getModelFromHomology
- fumarate + H2O => (S)-malate in the cytoplasm. fumarase, cytoplasmic (EC 4.2.1.2), encoded by RHTO_05746. Rhea 12460; KEGG R01082; MetaNetX MNXR99705. Included by getModelFromHomology
- (S)-malate + NAD => H+ + NADH + oxaloacetate in the cytoplasm. malate dehydrogenase, cytoplasmic (EC 1.1.1.37), encoded by RHTO_03745. Rhea 21432; KEGG R00342; MetaNetX MNXR101439. Included by getModelFromHomology
- L-glutamate + oxaloacetate => 2-oxoglutarate + L-aspartate in the cytoplasm. aspartate transaminase (reversible) (EC 2.6.1.1), encoded by RHTO_00425. Rhea 21824; KEGG R00355; MetaNetX MNXR96079. Included by getModelFromHomology
- 2-oxoglutarate + L-aspartate => L-glutamate + oxaloacetate in the cytoplasm. aspartate transaminase (EC 2.6.1.1), encoded by RHTO_00425. Rhea 21824; KEGG R00355; MetaNetX MNXR96079. Included by getModelFromHomology
- 3-phospho-hydroxypyruvate + L-glutamate => 2-oxoglutarate + 3-phospho-serine in the cytoplasm. phosphoserine transaminase (EC 2.6.1.52), encoded by RHTO_03027. Rhea 14329; KEGG R04173; MetaNetX MNXR103225. Included by getModelFromHomology
- 2-oxoglutarate + erythro-4-hydroxy-L-glutamic acid => 4-hydroxy-2-oxoglutarate + L-glutamate in the cytoplasm. L-erythro-4-hydroxyglutamate:2-oxoglutarate aminotransferase (EC 2.6.1.1), encoded by RHTO_00425. MetaNetX MNXR97908. Included by getModelFromHomology
- 3-phospho-serine + H2O => L-serine + phosphate in the cytoplasm. phosphoserine phosphatase (L-serine) (EC 3.1.3.3), encoded by RHTO_03868. Rhea 21208; KEGG R00582; MetaNetX MNXR103260. Identified from homology, manual curation
- L-serine + THF => 5,10-methylenetetrahydrofolate + H2O + L-glycine in the cytoplasm. glycine hydroxymethyltransferase (EC 2.1.2.1), encoded by RHTO_04131. Rhea 15481; MetaNetX MNXR100142;MNXR124474. Included by getModelFromHomology
- 5,10-methylenetetrahydrofolate + 2 H+ + NADPH => 5-methyltetrahydrofolate + NADP(+) in the cytoplasm. 5,10-methylenetetrahydrofolate reductase (NADPH) (EC 1.5.1.20), encoded by RHTO_03105. Rhea 19817; KEGG R01224; MetaNetX MNXR101752. Included by getModelFromHomology
- D-glucose 6-phosphate + NADP(+) => 6-O-phosphono-D-glucono-1,5-lactone + H+ + NADPH in the cytoplasm. glucose 6-phosphate dehydrogenase (EC 1.1.1.49), encoded by RHTO_07853. Rhea 15841; KEGG R00835; MetaNetX MNXR99907. Included by getModelFromHomology
- 6-O-phosphono-D-glucono-1,5-lactone + H2O => 6-phospho-D-gluconate + H+ in the cytoplasm. 6-phosphogluconolactonase (EC 3.1.1.31), encoded by RHTO_07939. Rhea 12556; KEGG R02035; MetaNetX MNXR102539. Included by getModelFromHomology
- 6-phospho-D-gluconate + NADP(+) => CO2 + D-ribulose 5-phosphate + NADPH in the cytoplasm. phosphogluconate dehydrogenase (EC 1.1.1.44), encoded by RHTO_02788. Rhea 10116; KEGG R01528; MetaNetX MNXR100389. Included by getModelFromHomology
- D-ribulose 5-phosphate => ribose-5-phosphate in the cytoplasm. ribose-5-phosphate isomerase (EC 5.3.1.6), encoded by RHTO_06311. KEGG R01056; MetaNetX MNXR104084;MNXR106809. Included by getModelFromHomology
- ATP + ribose-5-phosphate => AMP + H+ + PRPP in the cytoplasm. phosphoribosylpyrophosphate synthetase (EC 2.7.6.1), encoded by RHTO_02591. KEGG R01049; MetaNetX MNXR103215;MNXR106802. Included by getModelFromHomology
- ATP + ribose-5-phosphate => AMP + H+ + PRPP in the cytoplasm. phosphoribosylpyrophosphate synthetase (EC 2.7.6.1), encoded by RHTO_04328. KEGG R01049; MetaNetX MNXR103215;MNXR106802. Included by getModelFromHomology
- ribose-5-phosphate => D-ribulose 5-phosphate in the cytoplasm. ribose-5-phosphate isomerase (reversible) (EC 5.3.1.6), encoded by RHTO_06311. KEGG R01056; MetaNetX MNXR104084;MNXR106809. Included by getModelFromHomology
- D-ribulose 5-phosphate => D-xylulose 5-phosphate in the cytoplasm. ribulose 5-phosphate 3-epimerase (EC 5.1.3.1), encoded by RHTO_05984. Rhea 13677; KEGG R01529; MetaNetX MNXR104083. Included by getModelFromHomology
- D-xylulose 5-phosphate => D-ribulose 5-phosphate in the cytoplasm. ribulose 5-phosphate 3-epimerase (reversible) (EC 5.1.3.1), encoded by RHTO_05984. Rhea 13677; KEGG R01529; MetaNetX MNXR104083. Included by getModelFromHomology
- D-xylulose 5-phosphate + ribose-5-phosphate => glyceraldehyde 3-phosphate + sedoheptulose 7-phosphate in the cytoplasm. transketolase 1 (EC 2.2.1.1), encoded by RHTO_03248. KEGG R01641; MetaNetX MNXR104868;MNXR107105. Included by getModelFromHomology
- dihydroxyacetone phosphate + glyceraldehyde 3-phosphate => D-fructose 1,6-bisphosphate in the cytoplasm. fructose-bisphosphate aldolase (reversible) (EC 4.1.2.13), encoded by RHTO_03043. Rhea 14729; KEGG R01068; MetaNetX MNXR99459;MNXR124532. Included by getModelFromHomology
- D-fructose 1,6-bisphosphate + H2O => D-fructose 6-phosphate + phosphate in the cytoplasm. fructose-bisphosphatase (EC 3.1.3.11), encoded by RHTO_03046. Rhea 11064; MetaNetX MNXR99465. Included by getModelFromHomology
- D-fructose 6-phosphate => D-glucose 6-phosphate in the cytoplasm. glucose-6-phosphate isomerase (reversible) (EC 5.3.1.9), encoded by RHTO_04058. MetaNetX MNXR102535. Included by getModelFromHomology
- D-glucose 6-phosphate => D-fructose 6-phosphate in the cytoplasm. glucose-6-phosphate isomerase (EC 5.3.1.9), encoded by RHTO_04058. MetaNetX MNXR102535. Included by getModelFromHomology
- ATP + D-fructose 6-phosphate => ADP + D-fructose 1,6-bisphosphate + H+ in the cytoplasm. phosphofructokinase (EC 2.7.1.11), encoded by RHTO_00494. Rhea 16109; MetaNetX MNXR102507. Included by getModelFromHomology
- D-fructose 1,6-bisphosphate => dihydroxyacetone phosphate + glyceraldehyde 3-phosphate in the cytoplasm. fructose-bisphosphate aldolase (EC 4.1.2.13), encoded by RHTO_03043. Rhea 14729; KEGG R01068; MetaNetX MNXR99459;MNXR124532. Included by getModelFromHomology

Subsystem: Carbon metabolism